n-Phenylalkanoic acid degradation in Anaeromyxobacter dehalogenans
Subsystem of Anaeromyxobacter_dehalogenans_2CP-C_SEED_model (yw595/SEED), a genome-scale metabolic model of Anaeromyxobacter dehalogenans. It holds 8 reactions and 11 genes.

1. Hexanoyl-CoA:acetyl-CoA C-acyltransferase, EC 2.3.1.16
   Acetyl-CoA + Hexanoyl-CoA ⇌ CoA + 3-Oxooctanoyl-CoA  (cytosol)
   Genes: (peg.357) or (peg.62)

2. Lauroyl-CoA:acetyl-CoA C-acyltransferase, EC 2.3.1.16
   Acetyl-CoA + Lauroyl-CoA ⇌ CoA + 3-Oxotetradecanoyl-CoA  (cytosol)
   Genes: (peg.357) or (peg.62)

3. Palmitate:CoA ligase (AMP-forming), EC 6.2.1.3
   ATP + CoA + H+ + Palmitate → PPi + AMP + Palmitoyl-CoA  (cytosol)
   Genes: (peg.1161) or (peg.1432) or (peg.2337) or (peg.2351) or (peg.2777) or (peg.2878) or (peg.2896) or (peg.3001) or (peg.922)

4. myristoyl-CoA:acetylCoA C-myristoyltransferase, EC 2.3.1.16
   Acetyl-CoA + Myristoyl-CoA ⇌ CoA + 3-Oxopalmitoyl-CoA  (cytosol)
   Genes: (peg.357) or (peg.62)

5. Acetyl-CoA:acetyl-CoA C-acetyltransferase, EC 2.3.1.9
   Acetyl-CoA + Butyryl-CoA ⇌ CoA + 3-Oxohexanoyl-CoA  (cytosol)
   Genes: (peg.357) or (peg.62)

6. Decanoyl-CoA:acetyl-CoA C-acyltransferase, EC 2.3.1.16
   Acetyl-CoA + Decanoyl-CoA ⇌ CoA + 3-Oxododecanoyl-CoA  (cytosol)
   Genes: (peg.357) or (peg.62)

7. Acetyl-CoA:acetyl-CoA C-acetyltransferase, EC 2.3.1.9
   2 Acetyl-CoA ⇌ CoA + Acetoacetyl-CoA  (cytosol)
   Genes: (peg.357) or (peg.62)

8. Octanoyl-CoA:acetyl-CoA C-acyltransferase, EC 2.3.1.16
   Acetyl-CoA + Octanoyl-CoA ⇌ CoA + 3-Oxodecanoyl-CoA  (cytosol)
   Genes: (peg.357) or (peg.62)

Genes: peg.357, peg.62, peg.1161, peg.1432, peg.2337, peg.2351, peg.2777, peg.2878, peg.2896, peg.3001, peg.922